A KEGG organism pathway
Organism: Burkholderia pseudomallei 1026b (Prokaryotes > Bacteria > Betaproteobacteria > Burkholderia)
Projected from a reference pathway through KEGG orthologs, so not all of it need apply to this organism.
Only part of this genome's gene assignments is listed here.

Reactions:
Geranoyl-CoA => 3-(4-Methylpent-3-en-1-yl)pent-2-enedioyl-CoA. ATP + Geranoyl-CoA + HCO3- <=> ADP + Orthophosphate + 3-(4-Methylpent-3-en-1-yl)pent-2-enedioyl-CoA (R03494, EC 6.4.1.5). Catalysed by geranyl-CoA carboxylase alpha subunit: BP1026B_II2187; geranyl-CoA carboxylase beta subunit: BP1026B_II2185.
3-(4-Methylpent-3-en-1-yl)pent-2-enedioyl-CoA => 3-Hydroxy-3-(4-methylpent-3-en-1-yl)glutaryl-CoA. 3-Hydroxy-3-(4-methylpent-3-en-1-yl)glutaryl-CoA <=> 3-(4-Methylpent-3-en-1-yl)pent-2-enedioyl-CoA + H2O (R03493, EC 4.2.1.57). Catalysed by isohexenylglutaconyl-CoA hydratase: BP1026B_II2188.
3-Hydroxy-3-(4-methylpent-3-en-1-yl)glutaryl-CoA => 7-Methyl-3-oxo-6-octenoyl-CoA. 3-Hydroxy-3-(4-methylpent-3-en-1-yl)glutaryl-CoA <=> 7-Methyl-3-oxo-6-octenoyl-CoA + Acetate (R08090, EC 4.1.3.4). Catalysed by hydroxymethylglutaryl-CoA lyase: BP1026B_I3173.
7-Methyl-3-oxo-6-octenoyl-CoA => 5-Methylhex-4-enoyl-CoA. 7-Methyl-3-oxo-6-octenoyl-CoA + CoA <=> 5-Methylhex-4-enoyl-CoA + Acetyl-CoA (R08091, EC 2.3.1.16). Catalysed by acetyl-CoA acyltransferase: BP1026B_I1361, BP1026B_I2875.
(2E)-5-Methylhexa-2,4-dienoyl-CoA => 3-Hydroxy-5-methylhex-4-enoyl-CoA. (2E)-5-Methylhexa-2,4-dienoyl-CoA + H2O <=> 3-Hydroxy-5-methylhex-4-enoyl-CoA (R08093, EC 4.2.1.17). Catalysed by enoyl-CoA hydratase: paaF (BP1026B_I0261); 3-hydroxyacyl-CoA dehydrogenase / enoyl-CoA hydratase / 3-hydroxybutyryl-CoA epimerase: BP1026B_I0065.
3-Hydroxy-5-methylhex-4-enoyl-CoA => 5-Methyl-3-oxo-4-hexenoyl-CoA. 3-Hydroxy-5-methylhex-4-enoyl-CoA + NAD+ <=> 5-Methyl-3-oxo-4-hexenoyl-CoA + NADH + H+ (R08094, EC 1.1.1.35). Catalysed by 3-hydroxyacyl-CoA dehydrogenase / enoyl-CoA hydratase / 3-hydroxybutyryl-CoA epimerase: BP1026B_I0065.
5-Methyl-3-oxo-4-hexenoyl-CoA => 3-Methylcrotonyl-CoA. 5-Methyl-3-oxo-4-hexenoyl-CoA + CoA <=> 3-Methylcrotonyl-CoA + Acetyl-CoA (R08095, EC 2.3.1.16). Catalysed by acetyl-CoA acyltransferase: BP1026B_I1361, BP1026B_I2875.
cis-2-Methyl-5-isopropylhexa-2,5-dienoyl-CoA => 3-Hydroxy-2,6-dimethyl-5-methylene-heptanoyl-CoA. cis-2-Methyl-5-isopropylhexa-2,5-dienoyl-CoA + H2O <=> 3-Hydroxy-2,6-dimethyl-5-methylene-heptanoyl-CoA (R06411, EC 4.2.1.17). Catalysed by enoyl-CoA hydratase: paaF; 3-hydroxyacyl-CoA dehydrogenase / enoyl-CoA hydratase / 3-hydroxybutyryl-CoA epimerase: BP1026B_I0065.
trans-2-Methyl-5-isopropylhexa-2,5-dienoyl-CoA => 3-Hydroxy-2,6-dimethyl-5-methylene-heptanoyl-CoA. trans-2-Methyl-5-isopropylhexa-2,5-dienoyl-CoA + H2O <=> 3-Hydroxy-2,6-dimethyl-5-methylene-heptanoyl-CoA (R06412, EC 4.2.1.17). Catalysed by enoyl-CoA hydratase: paaF; 3-hydroxyacyl-CoA dehydrogenase / enoyl-CoA hydratase / 3-hydroxybutyryl-CoA epimerase: BP1026B_I0065.

The pathway described above: Pinene, camphor and geraniol degradation - Burkholderia pseudomallei 1026b
KEGG pathway bpz00907
Class: Metabolism > Metabolism of terpenoids and polyketides
